Glycine, serine and threonine metabolism in an organism or community that the file does not name
Subsystem of TBhypo3463_SEED_model (celawson87/reverseEcology), a genome-scale metabolic model of an organism or community that the file does not name. It holds 12 reactions and 15 genes.
The model file names no subsystems; reactions are grouped by the subsystem or pathway that their identifiers have in BiGG, VMH, KEGG or MetaCyc, so a group may be only a fragment of its pathway.

1. L-Threonine acetaldehyde-lyase, EC 4.1.2.5
   L-Threonine <=> Acetaldehyde + Glycine  (cytosol_0)
   Genes: kb|g.261659.CDS.467

2. glycine:lipoylprotein oxidoreductase (decarboxylating and, EC 1.4.4.2
   H+ + Lipoylprotein + Glycine => CO2 + S-Aminomethyldihydrolipoylprotein  (cytosol_0)
   Genes: kb|g.261659.CDS.615

3. S-aminomethyldihydrolipoylprotein:(6S)-tetrahydrofolate, EC 2.1.2.10
   Tetrahydrofolate + S-Aminomethyldihydrolipoylprotein => NH3 + 5-10-Methylenetetrahydrofolate + Dihydrolipolprotein  (cytosol_0)
   Genes: kb|g.261659.CDS.1148 and kb|g.261659.CDS.705

4. dihydrolipoylprotein:NAD+ oxidoreductase, EC 1.8.1.4
   NAD + Dihydrolipolprotein <=> H+ + NADH + Lipoylprotein  (cytosol_0)
   Genes: (kb|g.261659.CDS.1148 and unknown genes or (kb|g.261659.CDS.1148 and kb|g.261659.CDS.615)

5. 3-Phospho-D-glycerate:NAD+ 2-oxidoreductase, EC 1.1.1.95
   NAD + 3-Phosphoglycerate <=> H+ + NADH + 3-Phosphonooxypyruvate  (cytosol_0)
   Genes: kb|g.261659.CDS.291 or kb|g.261659.CDS.119

6. 3-Phosphoserine:2-oxoglutarate aminotransferase, EC 2.6.1.52
   phosphoserine + 2-Oxoglutarate <=> 3-Phosphonooxypyruvate + L-Glutamate  (cytosol_0)
   Genes: kb|g.261659.CDS.280

7. Aminoacetone:oxygen oxidoreductase(deaminating)(flavin-containing), EC 1.4.3.21
   H2O + Aminoacetone + O2 => NH3 + 2-Oxopropanal + H2O2  (cytosol_0)
   Genes: kb|g.261659.CDS.494

8. ATP:L-aspartate 4-phosphotransferase, EC 2.7.2.4
   H+ + ATP + L-Aspartate <=> 4-Phospho-L-aspartate + ADP  (cytosol_0)
   Genes: kb|g.261659.CDS.456

9. L-Aspartate-4-semialdehyde:NADP+ oxidoreductase (phosphorylating), EC 1.2.1.11
   4-Phospho-L-aspartate + NADPH => NADP + L-Aspartate4-semialdehyde + Phosphate  (cytosol_0)
   Genes: kb|g.261659.CDS.455

10. L-O-Phosphoserine phosphohydrolase, EC 3.1.3.3
   phosphoserine + H2O => H+ + Phosphate + L-Serine  (cytosol_0)
   Genes: kb|g.261659.CDS.506 or kb|g.261659.CDS.593

11. L-Serine hydro-lyase (adding indoleglycerol-phosphate), EC 4.2.1.20
   Indoleglycerol phosphate + L-Serine => L-Tryptophan + Glyceraldehyde3-phosphate + H2O  (cytosol_0)
   Genes: kb|g.261659.CDS.870 and kb|g.261659.CDS.869

12. choline dehydrogenase, EC 1.1.1.1
   NAD + Choline <=> H+ + NADH + Betaine aldehyde  (cytosol_0)
   Genes: kb|g.261659.CDS.108